biotin-carboxyl carrier protein assembly in an organism or community that the file does not name
Subsystem of GCF_000203855.3_ASM20385v3_genomic (zimmmermann-kogadeeva-group/GEMsembler), a genome-scale metabolic model of an organism or community that the file does not name. It holds 3 reactions and 7 genes.

reaction | equation | compartment | EC | gene rule | PMID
Acetyl-CoA carbon-dioxide ligase | Acetyl-CoA + carboxybiotin -> Malonyl-CoA + BIOT | cytosol | 2.1.3.15 | NC_004567.2_1530521_1531228 and (NC_004567.2_1529746_1530510 or NC_004567.2_564959_565780) and NC_004567.2_563661_564989 | -
biotin-carboxyl-carrier-protein:carbon-dioxide ligase (ADP-forming) | ATP + H2CO3 + Holo-[carboxylase] -> Phosphate + H+ + ADP + Carboxybiotin-carboxyl-carrier protein | cytosol | 6.3.4.14 | NC_004567.2_1528329_1529678 or NC_004567.2_1930976_1929627 or NC_004567.2_563682_564989 | -
Acetyl-CoA:carbon-dioxide ligase (ADP-forming) | Acetyl-CoA + Carboxybiotin-carboxyl-carrier protein -> Malonyl-CoA + Holo-[carboxylase] | cytosol | 2.1.3.15 | NC_004567.2_1530521_1531228 and (NC_004567.2_1529746_1530510 or NC_004567.2_564959_565780) and NC_004567.2_563661_564989 | -

Genes: NC_004567.2_1530521_1531228, NC_004567.2_1529746_1530510, NC_004567.2_564959_565780, NC_004567.2_563661_564989, NC_004567.2_1528329_1529678, NC_004567.2_1930976_1929627, NC_004567.2_563682_564989